One subsystem of AGORA2 Actinomyces johnsonii F0510, a genome-scale metabolic model of Actinomyces johnsonii F0510, version 2.01: 18 reactions and 12 genes.

1. 1,4-beta-D-Glucan glucohydrolase, EC 3.2.1.21
   cellobiose + H2O → 2 D-glucose  (cytosol)
   Genes: HMPREF1549_RS03790

2. beta-glucosidase (methyl-alpha-D-glucoside), EC 3.2.1.21
   H2O + alpha-Methyl-D-glucoside ⇌ D-glucose + methanol  (cytosol)
   Genes: HMPREF1549_RS03790

3. beta-glucosidase, EC 3.2.1.21
   H2O + beta-Methylglucoside ⇌ D-glucose + methanol  (cytosol)
   Genes: HMPREF1549_RS03790

4. Maltodextrin glucosidase (dextrin), EC 3.2.1.20
   Dextrin + 5 H2O → 6 D-glucose  (cytosol)
   Genes: HMPREF1549_RS08310

5. beta-fructofuranosidase, EC 3.2.1.26
   H2O + Sucrose 6-phosphate → D-Fructose + D-Glucose 6-phosphate  (cytosol)
   Genes: HMPREF1549_RS01880 or HMPREF1549_RS10880 or HMPREF1549_RS05385

6. glycogen phosphorylase
   Glycogen + phosphate → D-Glucose 1-phosphate  (cytosol)
   Genes: HMPREF1549_RS00765

7. Isomaltose 6-alpha-D-glucanohydrolase, EC 3.2.1.10
   H2O + Isomaltose, Brachiose → 2 D-glucose  (cytosol)
   Genes: HMPREF1549_RS08310

8. maltose trehalose isomerase, EC 5.4.99.16
   Trehalose ⇌ Maltose  (cytosol)
   Genes: HMPREF1549_RS09290

9. Amylomaltase (maltotriose), EC 2.4.1.25
   Maltose + maltotriose → D-glucose + Maltotetraose  (cytosol)
   Genes: HMPREF1549_RS08905

10. Amylomaltase (maltotetraose), EC 2.4.1.25
   Maltose + Maltotetraose → D-glucose + maltopentaose  (cytosol)
   Genes: HMPREF1549_RS08905

11. Amylomaltase (maltopentaose), EC 2.4.1.25
   Maltose + maltopentaose → D-glucose + Maltohexaose  (cytosol)
   Genes: HMPREF1549_RS08905

12. Amylomaltase (maltohexaose), EC 2.4.1.25
   Maltose + Maltohexaose → D-glucose + maltoheptaose  (cytosol)
   Genes: HMPREF1549_RS08905

13. Maltodextrin glucosidase (maltoheptaose), EC 3.2.1.1
   H2O + maltoheptaose → D-glucose + Maltohexaose  (cytosol)
   Genes: HMPREF1549_RS08310

14. Maltodextrin glucosidase (maltohexaose), EC 3.2.1.1
   H2O + Maltohexaose → D-glucose + maltopentaose  (cytosol)
   Genes: HMPREF1549_RS08310

15. Maltodextrin glucosidase (maltopentaose), EC 3.2.1.1
   H2O + maltopentaose → D-glucose + Maltotetraose  (cytosol)
   Genes: HMPREF1549_RS08310

16. Maltodextrin glucosidase (maltotetraose), EC 3.2.1.1
   H2O + Maltotetraose → D-glucose + maltotriose  (cytosol)
   Genes: HMPREF1549_RS08310

17. Maltodextrin Glucosidase (Maltotriose), EC 3.2.1.20
   H2O + maltotriose → D-glucose + Maltose  (cytosol)
   Genes: HMPREF1549_RS08310

18. Alpha-Glucosidase, EC 3.2.1.20
   H2O + Maltose → 2 D-glucose  (cytosol)
   Genes: HMPREF1549_RS08310 or (HMPREF1549_RS05415 or HMPREF1549_RS02935) or (HMPREF1549_RS01400 or HMPREF1549_RS08315)

Genes: HMPREF1549_RS08905, HMPREF1549_RS03790, HMPREF1549_RS08310, HMPREF1549_RS01880, HMPREF1549_RS10880, HMPREF1549_RS05385, HMPREF1549_RS00765, HMPREF1549_RS05415, HMPREF1549_RS02935, HMPREF1549_RS01400, HMPREF1549_RS08315, HMPREF1549_RS09290

Subsystem: Starch and sucrose metabolism